Purine metabolism in Shewanella baltica OS678
Subsystem of KBase model GCF_000178875.2, a genome-scale metabolic model of Shewanella baltica OS678. It holds 62 reactions and 43 genes.
The model file names no subsystems; reactions are grouped by the subsystem or pathway that their identifiers have in BiGG, VMH, KEGG or MetaCyc, so a group may be only a fragment of its pathway.

1. ATP:AMP phosphotransferase (rxn00097_c0), EC 2.7.4.3
   ATP + AMP + H+ <=> 2 ADP  (cytosol)
   Genes: adk [SBAL678_RS36680]

2. 1-(5-Phospho-D-ribosyl)-5-amino-4-imidazolecarboxylate carboxy-lyase (rxn02938_c0), EC 4.1.1.21
   H+ + 5'-Phosphoribosyl-4-carboxy-5-aminoimidazole => CO2 + AIR  (cytosol)
   Genes: (purE [SBAL678_RS29175] and purK [SBAL678_RS29170]) or purK [SBAL678_RS29170] or purE [SBAL678_RS29175]

3. 2-(Formamido)-N1-(5-phosphoribosyl)acetamidine cyclo-ligase (ADP-forming) (rxn02937_c0), EC 6.3.3.1
   ATP + 5'-Phosphoribosylformylglycinamidine <=> ADP + Phosphate + H+ + AIR  (cytosol)
   Genes: purM [SBAL678_RS32380]

4. 2'-Deoxyguanosine 5'-monophosphate phosphohydrolase (rxn01445_c0), EC 3.1.3.5
   H2O + dGMP => Phosphate + Deoxyguanosine  (cytosol)
   Genes: SBAL678_RS39270 and ushA [SBAL678_RS36935]

5. Deoxyguanosine:orthophosphate ribosyltransferase (rxn01446_c0), EC 2.4.2.1, 2.4.2.4
   Phosphate + Deoxyguanosine <=> Guanine + deoxyribose-1-phosphate  (cytosol)
   Genes: (deoD [SBAL678_RS32750] and SBAL678_RS44360 and deoD [SBAL678_RS40385]) or xapA [SBAL678_RS39665]

6. guanosine:phosphate alpha-D-ribosyltransferase (rxn01548_c0), EC 2.4.2.1, 2.4.2.15
   Phosphate + Guanosine <=> Guanine + Ribose 1-phosphate  (cytosol)
   Genes: (deoD [SBAL678_RS32750] and SBAL678_RS44360 and deoD [SBAL678_RS40385]) or xapA [SBAL678_RS39665]

7. GMP:diphosphate 5-phospho-alpha-D-ribosyltransferase (rxn00915_c0), EC 2.4.2.22, 2.4.2.7, 2.4.2.8
   PRPP + Guanine => PPi + H+ + GMP  (cytosol)
   Genes: SBAL678_RS42515 and hpt [SBAL678_RS42200]

8. Guanosine 5'-monophosphate phosphohydrolase (rxn00913_c0), EC 3.1.3.5
   H2O + GMP => Phosphate + Guanosine  (cytosol)
   Genes: SBAL678_RS39270 and ushA [SBAL678_RS36935]

9. ATP:guanosine 5'-phosphotransferase (rxn00914_c0), EC 2.7.1.73
   ATP + Guanosine <=> ADP + H+ + GMP  (cytosol)
   Genes: SBAL678_RS36670

10. ATP:GMP phosphotransferase (rxn00239_c0), EC 2.7.4.8
   ATP + H+ + GMP <=> ADP + GDP  (cytosol)
   Genes: gmk [SBAL678_RS25210]

11. Guanosine ribohydrolase (rxn01226_c0), EC 3.2.2.1, 3.2.2.8
   H2O + Guanosine <=> D-Ribose + Guanine  (cytosol)
   Genes: rihA [SBAL678_RS42485]

12. Adenosine ribohydrolase (rxn00927_c0), EC 3.2.2.1, 3.2.2.7, 3.2.2.8
   H2O + Adenosine <=> D-Ribose + Adenine  (cytosol)
   Genes: rihA [SBAL678_RS42485]

13. Xanthosine ribohydrolase (rxn01545_c0), EC 3.2.2.1, 3.2.2.8
   H2O + Xanthosine <=> D-Ribose + XAN  (cytosol)
   Genes: rihA [SBAL678_RS42485]

14. Inosine ribohydrolase (rxn01299_c0), EC 3.2.2.1, 3.2.2.2, 3.2.2.8
   H2O + Inosine <=> D-Ribose + HYXN  (cytosol)
   Genes: rihA [SBAL678_RS42485]

15. IMP:diphosphate phospho-D-ribosyltransferase (rxn00836_c0), EC 2.4.2.8
   PRPP + HYXN => PPi + H+ + IMP  (cytosol)
   Genes: SBAL678_RS42515 and hpt [SBAL678_RS42200]

16. IMP:L-aspartate ligase (GDP-forming) (rxn00838_c0), EC 6.3.4.4
   GTP + L-Aspartate + IMP => Phosphate + GDP + 2 H+ + Adenylosuccinate  (cytosol)
   Genes: SBAL678_RS27120 and SBAL678_RS40225

17. N6-(1,2-dicarboxyethyl)AMP AMP-lyase (fumarate-forming) (rxn00800_c0), EC 4.3.2.2
   Adenylosuccinate <=> AMP + Fumarate  (cytosol)
   Genes: purB [SBAL678_RS36330]

18. 1-(5'-Phosphoribosyl)-5-amino-4-(N-succinocarboxamide)-imidazole AMP-lyase (rxn03136_c0), EC 4.3.2.2
   SAICAR <=> H+ + Fumarate + AICAR  (cytosol)
   Genes: purB [SBAL678_RS36330]

19. 10-Formyltetrahydrofolate:5'-phosphoribosyl-5-amino-4-imidazolecarboxamide formyltransferase (rxn03137_c0), EC 2.1.2.3
   10-Formyltetrahydrofolate + AICAR <=> Tetrahydrofolate + FAICAR  (cytosol)
   Genes: purH [SBAL678_RS43815]

20. 10-Formyltetrahydrofolate:5'-phosphoribosylglycinamide formyltransferase (rxn03004_c0), EC 2.1.2.2
   10-Formyltetrahydrofolate + GAR <=> H+ + Tetrahydrofolate + N-Formyl-GAR  (cytosol)
   Genes: purN [SBAL678_RS32375]

21. 5'-Phosphoribosylformylglycinamide:L-glutamine amido-ligase (ADP-forming) (rxn03084_c0), EC 6.3.5.3
   H2O + ATP + L-Glutamine + N-Formyl-GAR => ADP + Phosphate + L-Glutamate + H+ + 5'-Phosphoribosylformylglycinamidine  (cytosol)
   Genes: purL [SBAL678_RS39195]

22. IMP 1,2-hydrolase (decyclizing) (rxn00832_c0), EC 2.1.2.3, 3.5.4.10
   H2O + IMP <=> FAICAR  (cytosol)
   Genes: purH [SBAL678_RS43815]

23. Inosine 5'-monophosphate phosphohydrolase (rxn00831_c0), EC 3.1.3.5, 3.1.3.99
   H2O + IMP => Phosphate + Inosine  (cytosol)
   Genes: SBAL678_RS39270 and ushA [SBAL678_RS36935]

24. inosine:phosphate alpha-D-ribosyltransferase (rxn01358_c0), EC 2.4.2.1, 2.4.2.15
   Phosphate + Inosine <=> HYXN + Ribose 1-phosphate  (cytosol)
   Genes: (deoD [SBAL678_RS32750] and SBAL678_RS44360 and deoD [SBAL678_RS40385]) or xapA [SBAL678_RS39665]

25. Deoxyinosine:orthophosphate ribosyltransferase (rxn01985_c0), EC 2.4.2.1, 2.4.2.4
   Phosphate + Deoxyinosine <=> HYXN + deoxyribose-1-phosphate  (cytosol)
   Genes: (deoD [SBAL678_RS32750] and SBAL678_RS44360 and deoD [SBAL678_RS40385]) or xapA [SBAL678_RS39665]

26. Deoxyadenosine:orthophosphate ribosyltransferase (rxn01859_c0), EC 2.4.2.1
   Phosphate + Deoxyadenosine <=> Adenine + deoxyribose-1-phosphate  (cytosol)
   Genes: (deoD [SBAL678_RS32750] and SBAL678_RS44360 and deoD [SBAL678_RS40385]) or xapA [SBAL678_RS39665]

27. AMP:diphosphate phospho-D-ribosyltransferase (rxn00139_c0), EC 2.4.2.7, 2.4.2.8
   PRPP + Adenine => PPi + AMP + H+  (cytosol)
   Genes: apt [SBAL678_RS36895]

28. Adenosine:phosphate alpha-D-ribosyltransferase (rxn01138_c0), EC 2.4.2.1
   Phosphate + Adenosine <=> Adenine + Ribose 1-phosphate  (cytosol)
   Genes: (deoD [SBAL678_RS32750] and SBAL678_RS44360 and deoD [SBAL678_RS40385]) or xapA [SBAL678_RS39665]

29. Xanthosine:orthophosphate ribosyltransferase (rxn01649_c0), EC 2.4.2.-, 2.4.2.1
   Phosphate + Xanthosine <=> XAN + Ribose 1-phosphate  (cytosol)
   Genes: (deoD [SBAL678_RS32750] and SBAL678_RS44360 and deoD [SBAL678_RS40385]) or xapA [SBAL678_RS39665]

30. XMP:pyrophosphate phosphoribosyltransferase (rxn01544_c0), EC 2.4.2.22, 2.4.2.8
   PRPP + XAN => PPi + H+ + XMP  (cytosol)
   Genes: SBAL678_RS42515 and hpt [SBAL678_RS42200]

31. Xanthosine 5'-phosphate phosphohydrolase (rxn01961_c0), EC 3.1.3.5
   H2O + XMP => Phosphate + Xanthosine  (cytosol)
   Genes: SBAL678_RS39270 and ushA [SBAL678_RS36935]

32. IMP:NAD+ oxidoreductase (rxn00834_c0), EC 1.1.1.205
   H2O + NAD + IMP <=> NADH + H+ + XMP  (cytosol)
   Genes: guaB [SBAL678_RS39215]

33. Xanthosine-5'-phosphate:L-glutamine amido-ligase (AMP-forming) (rxn00917_c0), EC 6.3.5.2
   H2O + ATP + L-Glutamine + XMP => PPi + AMP + L-Glutamate + 3 H+ + GMP  (cytosol)

34. ATP:inosine 5'-phosphotransferase (rxn00835_c0), EC 2.7.1.73
   ATP + Inosine <=> ADP + H+ + IMP  (cytosol)
   Genes: SBAL678_RS36670

35. 2'-Deoxyguanosine 5'-triphosphate:oxydized-thioredoxin 2'-oxidoreductase (rxn05234_c0), EC 1.17.4.2
   GTP + trdrd => H2O + dGTP + trdox  (cytosol)
   Genes: nrdD [SBAL678_RS31950]

36. ATP:dGDP phosphotransferase (rxn01353_c0), EC 2.7.4.6
   ATP + dGDP <=> ADP + dGTP  (cytosol)
   Genes: ndk [SBAL678_RS35845]

37. rxn04457 (rxn04457_c0)
   5-Hydroxy-2-oxo-4-ureido-2,5-dihydro-1H-imidazole-5-carboxylate => CO2 + (R)-Allantoin  (cytosol)

38. 5-phosphoribosylamine:diphosphate phospho-alpha-D-ribosyltransferase (glutamate-amidating) (rxn00790_c0), EC 2.4.2.14
   H2O + L-Glutamine + PRPP => PPi + L-Glutamate + H+ + 5-Phosphoribosylamine  (cytosol)
   Genes: purF [SBAL678_RS37610]

39. 5-Phospho-D-ribosylamine:glycine ligase (ADP-forming) (rxn02895_c0), EC 6.3.4.13
   ATP + Glycine + 5-Phosphoribosylamine => ADP + Phosphate + H+ + GAR  (cytosol)
   Genes: purD [SBAL678_RS43820]

40. ATP:GDP phosphotransferase (rxn00237_c0), EC 2.7.4.6
   ATP + GDP <=> ADP + GTP  (cytosol)
   Genes: ndk [SBAL678_RS35845]

41. Adenosine 5'-monophosphate phosphohydrolase (rxn00132_c0), EC 3.1.3.5
   H2O + AMP => Phosphate + Adenosine  (cytosol)
   Genes: SBAL678_RS39270 and ushA [SBAL678_RS36935]

42. Adenosine aminohydrolase (rxn01137_c0), EC 3.5.4.4
   H2O + H+ + Adenosine => NH3 + Inosine  (cytosol)
   Genes: add [SBAL678_RS46115]

43. P1,P4-bis(5'-adenosyl)-tetraphosphate nucleotidebisphosphohydrolase (rxn00095_c0), EC 3.6.1.41
   H2O + AppppA => 2 ADP  (cytosol)
   Genes: SBAL678_RS28855

44. ATP:(d)GMP phosphotransferase (rxn01509_c0), EC 2.7.4.12, 2.7.4.8
   ATP + H+ + dGMP <=> ADP + dGDP  (cytosol)
   Genes: gmk [SBAL678_RS25210]

45. 1-(5-Phosphoribosyl)-5-amino-4-carboxyimidazole:L-aspartate ligase (ADP-forming) (rxn03147_c0), EC 6.3.2.6
   ATP + L-Aspartate + 5'-Phosphoribosyl-4-carboxy-5-aminoimidazole => ADP + Phosphate + H+ + SAICAR  (cytosol)
   Genes: SBAL678_RS26190

46. ATP:IDP phosphotransferase (rxn00515_c0), EC 2.7.4.6
   ATP + IDP <=> ADP + ITP  (cytosol)
   Genes: ndk [SBAL678_RS35845]

47. ADPribose ribophosphohydrolase (rxn00775_c0), EC 3.6.1.-, 3.6.1.13, 3.6.1.21
   H2O + ADPribose => AMP + 2 H+ + ribose-5-phosphate  (cytosol)
   Genes: nudF [SBAL678_RS27535]

48. 2'-Deoxyadenosine 5'-diphosphate:oxidized-thioredoxin 2'-oxidoreductase (rxn05231_c0), EC 1.17.4.1
   ADP + trdrd => H2O + dADP + trdox  (cytosol)
   Genes: nrdB [SBAL678_RS35425] or nrdA [SBAL678_RS35420]

49. ATP:dAMP phosphotransferase (rxn01127_c0), EC 2.7.4.11, 2.7.4.3
   ATP + H+ + dAMP <=> ADP + dADP  (cytosol)
   Genes: adk [SBAL678_RS36680]

50. ATP:dADP phosphotransferase (rxn00839_c0), EC 2.7.4.6
   ATP + dADP <=> ADP + dATP  (cytosol)
   Genes: ndk [SBAL678_RS35845]

51. ATP:sulfate adenylyltransferase (rxn00379_c0), EC 2.7.7.4
   ATP + Sulfate <=> PPi + APS  (cytosol)
   Genes: cysD [SBAL678_RS28285] or cysN [SBAL678_RS28290]

52. ATP:adenylylsulfate 3'-phosphotransferase (rxn00361_c0), EC 2.7.1.25
   ATP + APS <=> ADP + 3-phosphoadenylylsulfate + H+  (cytosol)
   Genes: cysC [SBAL678_RS28300]

53. ATP:GTP 3'-diphosphotransferase (rxn00303_c0), EC 2.7.6.5
   ATP + GTP <=> AMP + 2 H+ + Guanosine 5'-triphosphate,3'-diphosphate  (cytosol)
   Genes: relA [SBAL678_RS40015] or spoT [SBAL678_RS25200]

54. Guanosine 3'-diphosphate 5'-triphosphate 5'-phosphohydrolase (rxn02449_c0), EC 3.6.1.11, 3.6.1.40
   H2O + Guanosine 5'-triphosphate,3'-diphosphate => Phosphate + H+ + Guanosine 3',5'-bis(diphosphate)  (cytosol)
   Genes: SBAL678_RS43995

55. guanosine-3',5'-bis(diphosphate) 3'-diphosphohydrolase (rxn00242_c0), EC 3.1.7.2
   H2O + Guanosine 3',5'-bis(diphosphate) => PPi + GDP  (cytosol)
   Genes: spoT [SBAL678_RS25200] and relA [SBAL678_RS40015]

56. ATP diphosphate-lyase (cyclizing; 3',5'-cyclic-AMP-forming) (rxn00065_c0), EC 4.6.1.1
   ATP => PPi + H+ + cAMP  (cytosol)
   Genes: (SBAL678_RS28060 and SBAL678_RS44120 and cyaB [SBAL678_RS28025] and SBAL678_RS29785) or (SBAL678_RS28060 and SBAL678_RS44120 and SBAL678_RS29785 and cyaB [SBAL678_RS28025])

57. 2',3'-Cyclic AMP 3'-nucleotidohydrolase (rxn02521_c0), EC 3.1.4.16
   H2O + 2',3'-Cyclic AMP => H+ + 3'-AMP  (cytosol)
   Genes: SBAL678_RS37155

58. 2',3'-Cyclic GMP 3'-nucleotidohydrolase (rxn03483_c0), EC 3.1.4.16
   H2O + 2',3'-Cyclic GMP => H+ + Gp  (cytosol)
   Genes: SBAL678_RS37155

59. 2'-Deoxyadenosine 5'-monophosphate phosphohydrolase (rxn01507_c0), EC 3.1.3.5
   H2O + dAMP => Phosphate + Deoxyadenosine  (cytosol)
   Genes: SBAL678_RS39270 and ushA [SBAL678_RS36935]

60. Deoxyadenosine aminohydrolase (rxn01858_c0), EC 3.5.4.4
   H2O + H+ + Deoxyadenosine => NH3 + Deoxyinosine  (cytosol)
   Genes: add [SBAL678_RS46115]

61. 2'-Deoxyguanosine 5'-diphosphate:oxidized-thioredoxin 2'-oxidoreductase (rxn05233_c0), EC 1.17.4.1
   GDP + trdrd => H2O + dGDP + trdox  (cytosol)
   Genes: nrdB [SBAL678_RS35425] or nrdA [SBAL678_RS35420]

62. 2'-Deoxyadenosine 5'-triphosphate:oxydized-thioredoxin 2'-oxidoreductase (rxn05232_c0), EC 1.17.4.2
   ATP + trdrd => H2O + dATP + trdox  (cytosol)
   Genes: nrdD [SBAL678_RS31950]